# Cardiolipin Biosynthesis CL(13:0/i-13:0/i-13:0/14:0) (SMP0197213)

Organism: Homo sapiens
Category: Metabolite Pathway / Metabolic

## Summary
Cardiolipin (CL) is an important component of the inner mitochondrial membrane where it constitutes about 20% of the total lipid composition. It is essential for the optimal function of numerous enzymes that are involved in mitochondrial energy metabolism (Wikipedia). Cardiolipin biosynthesis occurs mainly in the mitochondria, but there also exists an alternative synthesis route for CDP-diacylglycerol that takes place in the endoplasmic reticulum. This second route may supplement this pathway. All membrane-localized enzymes are coloured dark green in the image. First, dihydroxyacetone phosphate (or glycerone phosphate) from glycolysis is used by the cytosolic enzyme glycerol-3-phosphate dehydrogenase [NAD(+)] to synthesize sn-glycerol 3-phosphate. Second, the mitochondrial outer membrane enzyme glycerol-3-phosphate acyltransferase esterifies an acyl-group to the sn-1 position of sn-glycerol 3-phosphate to form 1-acyl-sn-glycerol 3-phosphate (lysophosphatidic acid or LPA). Third, the enzyme 1-acyl-sn-glycerol-3-phosphate acyltransferase converts LPA into phosphatidic acid (PA or 1,2-diacyl-sn-glycerol 3-phosphate) by esterifying an acyl-group to the sn-2 position of the glycerol backbone. PA is then transferred to the inner mitochondrial membrane to continue cardiolipin synthesis. Fourth, magnesium-dependent phosphatidate cytidylyltransferase catalyzes the conversion of PA into CDP-diacylglycerol. Fifth, CDP-diacylglycerol--glycerol-3-phosphate 3-phosphatidyltransferase synthesizes phosphatidylglycerophosphate (PGP). Sixth, phosphatidylglycerophosphatase and protein-tyrosine phosphatase dephosphorylates PGP to form phosphatidylglycerol (PG). Last, cardiolipin synthase catalyzes the synthesis of cardiolipin by transferring a phosphatidyl group from a second CDP-diacylglycerol to PG. It requires a divalent metal cation cofactor.

## Reactions among these elements
1. Dihydroxyacetone phosphate + NADH => Glycerol 3-phosphate + NAD; enzyme: Glycerol-3-phosphate dehydrogenase [NAD(+)], cytoplasmic (GPD1)

## Proteins
Glycerol-3-phosphate dehydrogenase [NAD(+)], cytoplasmic (GPD1, P21695); 1-Acyl-sn-glycerol-3-phosphate acyltransferase epsilon (AGPAT5, Q9NUQ2); Phosphatidate cytidylyltransferase 2 (CDS2, O95674); CDP-diacylglycerol--glycerol-3-phosphate 3-phosphatidyltransferase, mitochondrial (PGS1, Q32NB8); Phosphatidylglycerophosphatase and protein-tyrosine phosphatase 1 (PTPMT1, Q8WUK0); Cardiolipin synthase (CRLS1, Q9UJA2); Glycerol-3-phosphate acyltransferase

## Genes in the diagram
GPAM

## Metabolites
Coenzyme A; Cytidine monophosphate; Cytidine triphosphate; Dihydroxyacetone phosphate; Glycerol 3-phosphate; Hydrogen Ion; Isotridecanoyl-CoA; NAD; NADH; PG(16:0/16:0); Phosphate; Pyrophosphate; Tridecanoyl-CoA; Water

## References
PMID 16678169, PMID 21173190, PMID 22409430, PMID 16460752, PMID 24549054, PMID 7772607, PMID 14702039, PMID 17974005